AGORA2 Escherichia coli KTE43: Geraniol degradation
Organism: Escherichia coli KTE43
4 reactions and 9 genes.

1. geranyl-diphosphate diphosphate-lyase [(3R)-linalool-forming]
   Geranyl diphosphate + H2O <-> (3R)-Linalool + Diphosphate  (cytosol)
   Genes: WP_001295939.1 or WGG_RS17875

2. geranial:NAD+ oxidoreductase
   H2O + NAD+ + trans-Citral <-> Geranic acid + 2 H+ + NADH  (cytosol)
   Genes: WP_001289178.1 or WGG_RS05645 or WP_000799949.1

3. 3-hydroxy-5-methylhex-4-enoyl-CoA:NAD+ oxidoreductase
   3-Hydroxy-5-methylhex-4-enoyl-CoA + NAD+ <-> 5-Methyl-3-oxo-4-hexenoyl-CoA + H+ + NADH  (cytosol)
   Genes: WGG_RS03490 or WGG_RS10890

4. 3-hydroxy-3-(4-methylpent-3-en-1-yl)glutaryl-CoA acetate-lyase
   3-Hydroxy-3-(4-methylpent-3-en-1-yl)glutaryl-CoA <-> 7-Methyl-3-oxo-6-octenoyl-CoA + Acetate  (cytosol)
   Genes: WGG_RS06705 or WP_000224714.1